AGORA2 Escherichia coli 96 0939, a genome-scale metabolic model of Escherichia coli 96 0939: subsystems with one or two reactions

1. Salicylate hydroxylase (EC 1.14.13.1)
   1-Hydroxy-2-naphthoate + 2 H+ + NADH + O2 → 1,2-Naphthalenediol + CO2 + H2O + NAD+  (cytosol)
   Genes: WP_000170147.1
2. salicylate,NADH:oxygen oxidoreductase (1-hydroxylating, decarboxylating), EC 1.14.13.1
   H+ + NADH + O2 + Salicylic acid, o-Hydroxybenzoic acid → Catechol + CO2 + H2O + NAD+  (cytosol)
   Genes: WP_000170147.1
Subsystem: Polycyclic aromatic hydrocarbon degradation

1. 2-Isopentenyl-diphosphate:ATP delta2-isopentenyltransferase
   ATP + Dimethylallyl diphosphate + H+ ⇌ Isopentenyladenosine-5-triphosphate + Diphosphate  (cytosol)
   Genes: WP_000764731.1 or BE40_RS06090
2. 2-Isopentenyl-diphosphate:ADP delta2-isopentenyltransferase
   ADP + Dimethylallyl diphosphate + H+ ⇌ Isopnetenyladenosine-5-diphosphate + Diphosphate  (cytosol)
   Genes: BE40_RS06090 or WP_000764731.1
Subsystem: Zeatin biosynthesis

1. (3S)-3-Hydroxyacyl-CoA:NAD+ oxidoreductase
   (Hydroxymethylphenyl)succinyl-CoA + NAD+ ⇌ Benzoylsuccinyl-CoA + H+ + NADH  (cytosol)
   Genes: BE40_RS02630 or BE40_RS10260
2. 4-Carboxymethyl-4-methylbut-2-en-1,4-olide methylmutase
   4-Methylmuconolactone ⇌ 3-Methylmuconolactone  (cytosol)
   Genes: WP_001295318.1
Subsystem: Toluene degradation

1. 3-Hydroxypropionyl-CoA hydro-lyase
   3-hydroxypropanoyl-CoA(4-) ⇌ H2O + acryloyl-CoA(4-)  (cytosol)
   Genes: (BE40_RS10260 or BE40_RS02630) or (BE40_RS13590 or WP_001069467.1)
Subsystem: Carbon fixation pathways in prokaryotes

1. 2-Aminobut-2-enoate aminohydrolase (spontaneous)
   2-Aminobut-2-enoate + H2O ⇌ 2-Oxobutanoate + Ammonium  (cytosol)
   Genes: BE40_RS13145
Subsystem: Glycine, serine and threonine metabolism

1. biuret amidohydrolase
   Biuret + H2O ⇌ Allophanate + Ammonium  (cytosol)
   Genes: BE40_RS05625 or WP_000114984.1
2. Biuret amidohydrolase
   Biuret + H2O + H+ ⇌ CO2 + Ammonium + Urea  (cytosol)
   Genes: WP_000114984.1 or BE40_RS05625
Subsystem: Atrazine degradation

1. Benzamide diffusion extracellular to periplasm
   Benzamide [extracellular space] ⇌ Benzamide [periplasm]
Subsystem: Transport, extracellular

1. (3S)-citryl-CoA oxaloacetate-lyase (acetyl-CoA-forming)
   (3S)-Citryl-CoA ⇌ Acetyl-CoA + H+ + Oxaloacetate  (cytosol)
   Genes: WP_000478717.1 or BE40_RS18150
Subsystem: C5-branched dibasic acid metabolism

1. Cytochrome c peroxidase, EC 1.11.1.5
   2 Ferrocytochrome C + Hydrogen peroxide + 2 H+ → 2 Ferricytochrome c + 2 H2O  (cytosol)
   Genes: WP_000784815.1
2. Inorganic Diphosphatase, EC 3.6.1.1
   H2O + Diphosphate → H+ + 2 phosphate  (cytosol)
   Genes: WP_000055075.1 or BE40_RS00660
Subsystem: Oxidative phosphorylation

1. 3alpha,7alpha,24-trihydroxy-5beta-cholestanoyl-CoA oxidoreductase (NAD)
   25(S)-trihydroxycoprostanoyl-CoA + NAD+ ⇌ 3a,7a-Dihydroxy-5b-24-oxocholestanoyl-CoA + H+ + NADH  (cytosol)
   Genes: BE40_RS02630 or BE40_RS10260
2. 11-Deoxycorticosterone ketol-isomerase
   11-deoxycorticosterone ⇌ 20-Hydroxy-3-oxopregn-4-en-21-al  (cytosol)
   Genes: BE40_RS07950 or WP_001033898.1
Subsystem: Steroid metabolism

1. isochorismatase, EC 3.3.2.1
   H2O + Isochorismate → 2,3-Dihydro-2,3-dihydroxybenzoate + Pyruvate  (cytosol)
   Genes: BE40_RS21200 or WP_000891621.1
2. 2,3-dihydro-2,3-dihydroxybenzoate dehydrogenase, EC 1.3.1.28
   2,3-Dihydro-2,3-dihydroxybenzoate + NAD+ ⇌ 2,3-Dihydroxybenzoate + H+ + NADH  (cytosol)
   Genes: BE40_RS21195
Subsystem: Biosynthesis of siderophore group nonribosomal peptides

1. CDP-4-dehydro-3,6-dideoxy-D-glucose:NAD+ 3-oxydoreductase
   CDP-4-dehydro-3-6-dideoxy-D-glucose + H2O + NAD+ ⇌ CDP-4-dehydro-6-deoxy-D-glucose + H+ + NADH  (cytosol)
   Genes: WP_000667043.1 or WP_000643340.1
2. CDP-4-dehydro-3,6-dideoxy-D-glucose:NADP+ 3-oxydoreductase
   CDP-4-dehydro-3-6-dideoxy-D-glucose + H2O + NADP+ ⇌ CDP-4-dehydro-6-deoxy-D-glucose + H+ + NADPH  (cytosol)
   Genes: WP_000643340.1 or WP_000667043.1
Subsystem: Polyketide sugar unit biosynthesis

1. 2,3-Dimethylmalate pyruvate-lyase
   2,3-Dimethylmalate ⇌ Propionate + Pyruvate  (cytosol)
   Genes: WP_000640002.1
Subsystem: Nicotine degradation

1. (Gibberellin-9),2-oxoglutarate:oxygen oxidoreductase (3beta-hydroxylating)
   2-Oxoglutarate + Gibberellin A9 + O2 ⇌ CO2 + Gibberellin A4 + Succinate  (cytosol)
   Genes: WP_000004024.1
2. (Gibberellin-20),2-oxoglutarate:oxygen oxidoreductase (3beta-hydroxylating)
   2-Oxoglutarate + Gibberellin 20 + O2 → CO2 + Gibberellin 1 + Succinate  (cytosol)
   Genes: WP_000004024.1
Subsystem: Diterpenoid biosynthesis

1. B-galactosidase (Lactulose)
   H2O + Lactulose → D-Fructose + D-Galactose  (cytosol)
   Genes: 1005412.3.3987_12.peg or 1005412.3.591_12.peg
Subsystem: Heparan sulfate degradation

1. glutamyl-tRNA reductase, EC 1.2.1.70
   L-Glutamyl-tRNA(Glu) + H+ + NADPH → L-Glutamate 1-semialdehyde + NADP+ + tRNA (Glu)  (cytosol)
   Genes: BE40_RS17065 or WP_001299679.1
2. Glutamyl-tRNA synthetase, EC 6.1.1.17
   ATP + L-glutamate + tRNA (Glu) → AMP + L-Glutamyl-tRNA(Glu) + Diphosphate  (cytosol)
   Genes: BE40_RS09965
Subsystem: tRNA Charging

1. Beta-Galactosidase, EC 3.2.1.23
   gibberellin A1(1-) + H2O → GA2 + D-Galactose  (cytosol)
   Genes: WP_000177948.1 or BE40_RS22375
Subsystem: Glycosphingolipid metabolism

1. Glutathione Peroxidase, EC 1.11.1.9
   5(S)-HPETE(1-) + 2 Reduced glutathione → 5(S)-HETE + Oxidized glutathione + H2O  (cytosol)
   Genes: WP_001154193.1 or BE40_RS14295
Subsystem: Arachidonic acid metabolism

1. Propanoyl Coenzyme A C-Acyltransferase cytosolic
   3a,7a-Dihydroxy-5b-24-oxocholestanoyl-CoA + CoA → chenodeoxycholoyl coenzyme a + Propanoyl-CoA  (cytosol)
   Genes: WP_001301800.1 or BE40_RS22385
2. Alcohol Dehydrogenase Bile Acid Biosynthesis
   NAD+ + 5beta-cholestane-3alpha,7alpha,26-triol ⇌ H+ + NADH + 3alpha,7alpha-dihydroxy-5beta-cholestan-26-al  (cytosol)
   Genes: BE40_RS15580 or BE40_RS00490 or BE40_RS16935 or BE40_RS22460 or BE40_RS04055
Subsystem: Bile acid synthesis

1. [Protein]-L-serine epimerase
   Protein serine ⇌ [Protein]-D-serine  (cytosol)
   Genes: BE40_RS02015 or WP_000201819.1
2. ATP:protein-L-histidine N(pi)-phosphotransferase
   ATP + Protein histidine → ADP + H+ + Protein N-pros-phosphohistidine  (cytosol)
   Genes: WP_000095707.1 or BE40_RS10480 or BE40_RS06400
Subsystem: Histone phosphorylation

1. cis-2-Methyl-5-isopropylhexa-2,5-dienal dehydrogenase
   cis-2-Methyl-5-isopropylhexa-2,5-dienal + H2O + NAD+ ⇌ cis-2-Methyl-5-isopropylhexa-2,5-dienoic acid + 2 H+ + NADH  (cytosol)
   Genes: WP_000799956.1 or BE40_RS04995
2. trans-2-Methyl-5-isopropylhexa-2,5-dienal dehydrogenase
   H2O + NAD+ + trans-2-Methyl-5-isopropylhexa-2,5-dienal ⇌ 2 H+ + NADH + trans-2-Methyl-5-isopropylhexa-2,5-dienoic acid  (cytosol)
   Genes: BE40_RS04995 or WP_000799956.1
Subsystem: Limonene and pinene degradation

1. Ornithine racemase
   Ornithine ⇌ D-ornithinium(1+)  (cytosol)
   Genes: BE40_RS02630 or BE40_RS10260
Subsystem: D-Arginine and D-ornithine metabolism

1. (Z)-phenylacetaldehyde-oxime hydro-lyase
   (Z)-Phenylacetaldehyde oxime ⇌ Benzyl cyanide + H2O  (cytosol)
   Genes: BE40_RS01525 or BE40_RS17135
Subsystem: Cyanoamino acid metabolism

1. (R)-Pantetheine Amidohydrolase, EC 3.5.1.92
   H2O + pantetheine → cysteaminium + (R)-Pantothenate  (cytosol)
   Genes: BE40_RS14135 or WP_000368529.1
2. ATP:Pantothenate 4-Phosphotransferase, EC 2.7.1.33
   N-[(R)-pantothenoyl]-L-cysteinate + ATP ⇌ N-((R)-4-Phosphopantothenoyl)-L-cysteine + ADP + H+  (cytosol)
   Genes: BE40_RS02000
Subsystem: CoA catabolism

1. RE1944, EC 2.3.1.65
   ATP + Lipoate ⇌ lipoyl-AMP(1-) + Diphosphate  (cytosol)
   Genes: BE40_RS31440
Subsystem: Lipoate metabolism

1. (R)-reticuline:NADP+ oxidoreductase
   1,2-Dehydroreticulinium + NADPH ⇌ NADP+ + (R)-Reticuline  (cytosol)
   Genes: BE40_RS04470 or WP_001143832.1
2. S-Adenosyl-L-methionine:unsaturated-phospholipid methyltransferase
   S-Adenosyl-L-methionine + Phospholipid olefinic fatty acid ⇌ S-Adenosyl-L-homocysteine + H+ + Phospholipid methylene fatty acid  (cytosol)
   Genes: BE40_RS02685
Subsystem: Isoquinoline alkaloid biosynthesis

1. Sedoheptulose 1,7-bisphosphate 1-phosphohydrolase
   H2O + Sedoheptulose 1,7-bisphosphate → phosphate + Sedoheptulose 7-phosphate  (cytosol)
   Genes: BE40_RS12400
Subsystem: Carbon fixation in photosynthetic organisms

1. Se-Adenosylselenohomocysteine Hydrolase, EC 3.3.1.1
   H2O + Se-Adenosylselenohomocysteine → Adenosine + Selenohomocysteine  (cytosol)
   Genes: WP_000891621.1
2. Selenophosphate Synthase, EC 2.7.9.3
   ATP + H2O + Selenide → AMP + phosphate + Selenophosphate  (cytosol)
   Genes: BE40_RS14035 or (WP_000371930.1 or WP_001302096.1)
Subsystem: Selenoamino acid metabolism